Histidine Biosynthesis in Geobacter sulfurreducens PCA
Subsystem of Geobacter sulfurreducens PCA SEED model (ModelSEED/ProjectNotebooks), a genome-scale metabolic model of Geobacter sulfurreducens PCA. It holds 8 reactions and 10 genes.

1. 5-Amino-2-oxopentanoate:2-oxoglutarate aminotransferase, EC 2.6.1.9
   2-Oxoglutarate + L-histidinol-phosphate ⇌ L-Glutamate + imidazole acetol-phosphate  (cytosol)
   Genes: peg.3078

2. L-Histidinol:NAD+ oxidoreductase, EC 1.1.1.23
   NAD + L-Histidinol ⇌ NADH + H+ + L-Histidinal  (cytosol)
   Genes: peg.3079

3. L-Histidinal:NAD+ oxidoreductase, EC 1.1.1.23
   H2O + NAD + L-Histidinal ⇌ NADH + 2 H+ + L-Histidine  (cytosol)
   Genes: peg.3079

4. 1-(5-Phospho-D-ribosyl)-ATP:pyrophosphate phosphoribosyl-transferase, EC 2.4.2.17
   ATP + PRPP → PPi + Phosphoribosyl-ATP  (cytosol)
   Genes: (peg.1519) or (peg.3080 and peg.3285)

5. Phosphoribosyl-ATP pyrophosphohydrolase, EC 3.6.1.31
   H2O + Phosphoribosyl-ATP → PPi + Phosphoribosyl-AMP  (cytosol)
   Genes: peg.1520 and peg.3073

6. 1-(5-phospho-D-ribosyl)-AMP 1,6-hydrolase, EC 3.5.4.19
   H2O + Phosphoribosyl-AMP ⇌ phosphoribosylformiminoaicar-phosphate  (cytosol)
   Genes: peg.1520 and peg.3073

7. Imidazole-glycerol-3-phosphate synthase, EC 2.4.2.-
   L-Glutamine + phosphoribulosylformimino-AICAR-phosphate → L-Glutamate + H+ + D-erythro-imidazol-glycerol-phosphate + AICAR  (cytosol)
   Genes: peg.3074 and peg.3076

8. D-erythro-1-(Imidazol-4-yl)glycerol 3-phosphate hydro-lyase, EC 4.2.1.19
   D-erythro-imidazol-glycerol-phosphate → H2O + imidazole acetol-phosphate  (cytosol)
   Genes: peg.3077